Organism: Homo sapiens
Category: Metabolic

## Summary
A triglyceride (TG, triacylglycerol, TAG, or triacylglyceride) is an ester derived from glycerol and three fatty acids. Triglycerides are the main constituents of body fat in humans and other animals, as well as vegetable fat. They are also present in the blood to enable the bidirectional transference of adipose fat and blood glucose from the liver, and are a major component of human skin oils. (Wikipedia) De novo biosynthesis of triglycerides is also known as the phosphatidic acid pathway, and it is mainly associated with the liver and adipose tissue. All membrane-localized enzymes are coloured dark green in the image. First, dihydroxyacetone phosphate (or glycerone phosphate) from glycolysis is used by the cytosolic enzyme glycerol-3-phosphate dehydrogenase [NAD(+)] to synthesize sn-glycerol 3-phosphate. Second, the mitochondrial outer membrane enzyme glycerol-3-phosphate acyltransferase esterifies an acyl-group to the sn-1 position of sn-glycerol 3-phosphate to form 1-acyl-sn-glycerol 3-phosphate (lysophosphatidic acid or LPA). The next three steps are localized to the endoplasmic reticulum membrane. The enzyme 1-acyl-sn-glycerol-3-phosphate acyltransferase converts LPA into phosphatidic acid (1,2-diacyl-sn-glycerol 3-phosphate) by esterifying an acyl-group to the sn-2 position of the glycerol backbone. Next, magnesium-dependent phosphatidate phosphatase catalyzes the conversion of phosphatidic acid into diacylglycerol. Last, the enzyme diacylglycerol O-acyltransferase synthesizes triacylglycerol from diacylglycerol and a fatty acyl-CoA.

## Proteins
Glycerol-3-phosphate acyltransferase 1, mitochondrial (GPAM, Q9HCL2); Glycerol-3-phosphate dehydrogenase [NAD(+)], cytoplasmic (GPD1, P21695); 1-acyl-sn-glycerol-3-phosphate acyltransferase alpha (AGPAT1, Q99943); Diacylglycerol O-acyltransferase 1 (DGAT1, O75907); Phosphatidate phosphatase LPIN1 (LPIN1, Q14693)

## Metabolites
Coenzyme A; DG(18:1(9Z)/18:4(6Z,9Z,12Z,15Z)/0:0); Dihydroxyacetone phosphate; Glycerol 3-phosphate; Hydrogen Ion; LPA(18:1(9Z)/0:0); NAD; NADH; Nervonoyl-CoA; Oleoyl-CoA; PA(18:1(9Z)/18:4(6Z,9Z,12Z,15Z)); Phosphate; Stearidonoyl-CoA; TG(18:1(9Z)/18:4(6Z,9Z,12Z,15Z)/24:1(15Z)); Water

## Steps
1. NADH + Dihydroxyacetone phosphate + Hydrogen Ion => NAD + Glycerol 3-phosphate; catalysed by Glycerol-3-phosphate dehydrogenase [NAD(+)], cytoplasmic (GPD1)
2. Oleoyl-CoA + Glycerol 3-phosphate => Coenzyme A + LPA(18:1(9Z)/0:0); catalysed by Glycerol-3-phosphate acyltransferase 1, mitochondrial (GPAM)
3. LPA(18:1(9Z)/0:0) + Stearidonoyl-CoA => Coenzyme A + PA(18:1(9Z)/18:4(6Z,9Z,12Z,15Z)); catalysed by 1-acyl-sn-glycerol-3-phosphate acyltransferase alpha (AGPAT1)
4. Water + PA(18:1(9Z)/18:4(6Z,9Z,12Z,15Z)) => DG(18:1(9Z)/18:4(6Z,9Z,12Z,15Z)/0:0) + Phosphate; catalysed by Phosphatidate phosphatase LPIN1 (LPIN1)
5. Nervonoyl-CoA + DG(18:1(9Z)/18:4(6Z,9Z,12Z,15Z)/0:0) => Coenzyme A + TG(18:1(9Z)/18:4(6Z,9Z,12Z,15Z)/24:1(15Z)); catalysed by Diacylglycerol O-acyltransferase 1 (DGAT1)

## Linked pathways
Glycolysis via Dihydroxyacetone phosphate

## References
PMID 18238778, PMID 21873652, PMID 16214399, PMID 8944226, PMID 24549054, PMID 7772607, PMID 14702039, PMID 17974005

Pathway: De Novo Triacylglycerol Biosynthesis TG(18:1(9Z)/18:4(6Z,9Z,12Z,15Z)/24:1(15Z)) (SMP0022485, PW023360)